One subsystem of Ustilago Maydis Genome-Scale Metabolic Model (iAMB-RWTH-Aachen/Ustilago_maydis-GEM), a genome-scale metabolic model of Mycosarcoma maydis: 4 reactions and 3 genes.

1. 4-HYDROXYPHENYLPYRUVATE-DIOXYGENASE-RXN, EC 1.13.11.27
   4-hydroxyphenylpyruvate + oxygen -> CO2 + homogentisate  (cytoplasm)

2. Homogentisate:oxygen 1,2-oxidoreductase (decyclizing), EC 1.13.11.5
   oxygen + homogentisate -> H+ + 4-maleyl-acetoacetate  (cytoplasm)
   Genes: um01425

3. 4-Maleylacetoacetate cis-trans-isomerase, EC 5.2.1.2
   4-maleyl-acetoacetate -> 4-fumaryl-acetoacetate  (cytoplasm)

4. 4-Fumarylacetoacetate fumarylhydrola, EC 3.7.1.2
   H2O + 4-fumaryl-acetoacetate -> H+ + fumarate + acetoacetate  (cytoplasm)
   Genes: (um03409) or (um11337)

Genes: um03409, um11337, um01425

Subsystem: L-tyrosine degradation I